One subsystem of AUG15_reduced_model_CF_ZeLa_P2_Bio145 (LewisLabUCSD/iCHO3K), a genome-scale metabolic model of an organism or community that the file does not name: 47 reactions and 98 genes.

- galactosyl glucosyl ceramide + udpgalactose => H+ + udp c9h11n2o12p2 + trihexosyl ceramide in the cytosol. Lactosylceramide 4-alpha-galactosyltransferase, encoded by A4galt.
- h2o + sulfatide galactocerebroside => H+ + sulfate + d-galactosyl-n-acylsphingosine in the lysosome. Arylsulfatase A, encoded by Arsa.
- h2o + d-galactosyl-n-acylsphingosine => d-galactose + n-acylsphingosine in the lysosome. Galactocerebrosidase, encoded by Galc.
- h2o + n-acylsphingosine => rtotal c + sphingosine cytosol in the lysosome. N-acylsphingosine amidohydrolase, encoded by Asah1.
- udpgalactose + d-glucosyl-n-acylsphingosine => H+ + udp c9h11n2o12p2 + galactosyl glucosyl ceramide in the Golgi apparatus. UDP-GlcNac:Betagal Beta-1, 3-N-Acetylglucosaminyltransferase 3, Golgi Apparatus, encoded by B3gnt3.
- galactosyl glucosyl ceramide + cmp-n-acetylneuraminate => H+ + cmp c9h12n3o8p + alpha-n-acetylneuraminosyl-(2->3)-beta-d-galactosyl-(1->4)-beta-d-glucosylceramide(1-); gm3 in the Golgi apparatus. Lactosylceramide alpha-2,3-sialyltransferase, Golgi apparatus, encoded by St3gal5.
- cmp-n-acetylneuraminate + alpha-n-acetylneuraminosyl-(2->3)-beta-d-galactosyl-(1->4)-beta-d-glucosylceramide(1-); gm3 => H+ + cmp c9h12n3o8p + gd3 in the Golgi apparatus. Beta-galactoside alpha-2,3-sialyltransferase, encoded by St8sia1.
- acetyl-coa + gd3 => CoA + 9-o-acetylated gd3 in the Golgi apparatus. Ganglioside O-acetylation, encoded by Slc33a1.
- h2o + gd1b => d-galactose + gd2 in the lysosome. Beta-Galactosidase, Lysosomal, encoded by Glb1.
- h2o + gd2 => n-acetyl-d-galactosamine + gd3 in the lysosome. Hexosaminidase A, Lysosomal, encoded by (Hexa and LOC100756663) or LOC100756951 or LOC100766960.
- acetyl-coa + gd3 => CoA + 9-o-acetylated gd3 in the cytosol. Ganglioside O-acetylation, encoded by Slc33a1.
- h2o + digalactosylceramide => d-galactose + d-galactosyl-n-acylsphingosine in the lysosome. galactosidase, alpha, encoded by Gla.
- d-glucosyl-n-acylsphingosine + udpgalactose => H+ + udp c9h11n2o12p2 + galactosyl glucosyl ceramide in the endoplasmic reticulum. HMR 0765, encoded by Glt8d1 or B4galt7 or Pigv or Pigb or Pomgnt1 or B4galt1 or Uggt2 or Galntl5 or Galnt7 or B4galt2 or A4gnt or B4galt6 or Glt8d2 or B4galt4 or LOC100760777 or Stt3a or Uggt1 or B4galnt3 or Pigm or Ogt or Gbgt1 or B3gnt7 or B4galt5 or B4galt3 or B3galt2 or B3galnt2 or Poglut1 or Stt3b or B4galnt2 or Mgat5b or B3gnt2 or B3galt1 or Fut9 or Fut10 or B3gntl1 or B3gnt4 or B3gnt5 or B3gnt8 or B3gnt3 or Fut7 or B3galt5 or B3glct or Fut4 or Fut11 or B3gnt6 or LOC100761532 or Mgat4d or B3gnt9 or Alg1.
- h2o + alpha-n-acetylneuraminosyl-(2->3)-beta-d-galactosyl-(1->4)-beta-d-glucosylceramide(1-); gm3 => n-acetylneuraminate + galactosyl glucosyl ceramide in the lysosome. Sialidase, Lysosomal (Neu1), encoded by Glb1 and Neu1 and Ctsa and Galns.
- h2o + galactosyl glucosyl ceramide => d-galactose + d-glucosyl-n-acylsphingosine in the lysosome. Beta-galactosidase, encoded by (Galns and Glb1 and Ctsa) or (Glb1 and Ctsa).
- h2o + d-glucosyl-n-acylsphingosine => d-glucose + n-acylsphingosine in the lysosome. Glucosylceramidase, encoded by Gba1.
- h2o + n-acetylneuraminosyl-d-galactosyl-n-acetyl-d-galactosaminyl-(n-acetylneuraminosyl)-d-galactosyl-d-glucosylceramide dianion => n-acetylneuraminate + ganglioside gm1 in the cytosol. Sialidase, Cytosol (Neu2), encoded by Neu2.
- h2o + ganglioside gm1 => n-acetylneuraminate + gibberellin a1(1-) in the cytosol. Sialidase, Cytosol (Neu2), encoded by Neu2.
- h2o + gt1b => n-acetylneuraminate + gd1b in the cytosol. Sialidase, Cytosol (Neu2), encoded by Neu2.
- h2o + gd1b => n-acetylneuraminate + ganglioside gm1 in the cytosol. Sialidase, Cytosol (Neu2), encoded by Neu2.
- h2o + n-acetyl-beta-d-galactosaminyl-(1->4)-[alpha-n-acetylneuraminosyl-(2->3)]-beta-d-galactosyl-beta-d-glucosyl-(1<->1)-ceramide anion => n-acetylneuraminate + gibberellin a2 in the cytosol. Sialidase, Cytosol (Neu2), encoded by Neu2.
- h2o + gq1b => n-acetylneuraminate + gt1b in the extracellular space. Sialidase, Plasma Membrane (Neu3), encoded by Neu3.
- h2o + gt1b => n-acetylneuraminate + gd1b in the extracellular space. Sialidase, Plasma Membrane (Neu3), encoded by Neu3.
- h2o + gd1b => ganglioside gm1 + n-acetylneuraminate in the extracellular space. Sialidase, Plasma Membrane (Neu3), encoded by Neu3.
- h2o + n-acetylneuraminosyl-d-galactosyl-n-acetyl-d-galactosaminyl-(n-acetylneuraminosyl)-d-galactosyl-d-glucosylceramide dianion => n-acetylneuraminate + ganglioside gm1 in the nucleus. Sialidase, Nucleus (Neu3 Or Neu1), encoded by Neu3 or Neu1.
- h2o + sphinganine 1 phosphate c18h39no5p => phosphate + sphinganine c18h40no2 in the endoplasmic reticulum. sphingoid base-phosphate phosphatase (sphinganine 1-phosphatase), endoplasmic reticulum (EC 3.1.3, 3.1.3.-, 3.1.3.4), encoded by Sgpp1 or Sgpp2.
- h2o + sphingosine 1-phosphate => phosphate + sphingosine cytosol in the endoplasmic reticulum. sphingoid base-phosphate phosphatase (sphinganine 1-phosphatase), endoplasmic reticulum (EC 3.1.3.4), encoded by Sgpp1 or Sgpp2.
- H+ + l-serine + palmitoyl-coa (n-c16:0coa) => co2 + CoA + 3 dehydrosphinganine c18h38no2 in the cytosol. serine C-palmitoyltransferase (EC 2.3.1.50), encoded by (Sptlc1 and Sptlc2) or (Sptlc1 and Sptlc3).
- H+ + NADPH + 3 dehydrosphinganine c18h38no2 => NADP+ + sphinganine c18h40no2 in the cytosol. 3-Dehydrosphinganine reductase (EC 1.1.1.102), encoded by Kdsr.
- sphinganine c18h40no2 + rtotal2coa c => H+ + CoA + dihydroceramide in the cytosol. Sphingosine N-Acyltransferase, encoded by Cers4 or Cers5 or Cers2 or Cers3 or Cers6 or Cers1.
- H+ + o2 + NADPH + dihydroceramide => h2o + NADP+ + phytoceramide-pool in the cytosol. HMR_0715, encoded by Degs2.
- H+ + h2o + phytoceramide-pool => r total 2 position + phytosphingosine in the cytosol. Phytoceramide Amidohydrolase, encoded by Acer3 or Asah1 or Acer1 or Acer2 or Asah2.
- H+ + h2o + dihydroceramide <=> sphinganine c18h40no2 + r total 2 position in the cytosol. Ceramidase, encoded by Acer3 or Asah1 or Acer1 or Acer2 or Asah2.
- atp c10h12n5o13p3 + sphinganine c18h40no2 => H+ + adp c10h12n5o10p2 + sphinganine 1 phosphate c18h39no5p in the cytosol. sphingolipid long chain base kinase (sphinganine) (EC 2.7.1.91), encoded by Sphk2 or Sphk1.
- h2o + sphinganine 1 phosphate c18h39no5p => phosphate + sphinganine c18h40no2 in the cytosol. 3-sn-phosphatidate phosphohydrolase Sphingolipid metabolism EC:3.1.3.4, encoded by Sgpp1 or Sgpp2.
- atp c10h12n5o13p3 + phytosphingosine => H+ + adp c10h12n5o10p2 + phytosphingosine-1-phosphate in the cytosol. Sphingosine Kinase 1, encoded by Sphk1.
- H+ + NADH + o2 + dihydroceramide => 2 h2o + NAD+ + n-acylsphingosine in the cytosol. RE2675, encoded by Degs1.
- atp c10h12n5o13p3 + n-acylsphingosine => H+ + adp c10h12n5o10p2 + ceramide 1-phosphate(2-) in the cytosol. Ceramide kinase, encoded by Cerk.
- H+ + CoA + n-acylsphingosine => sphingosine cytosol + rtotal2coa c in the cytosol. Sphingosine N-Acyltransferase, encoded by Cers4 or Cers5 or Cers2 or Cers3 or Cers6 or Cers1.
- atp c10h12n5o13p3 + sphingosine cytosol => H+ + adp c10h12n5o10p2 + sphingosine 1-phosphate in the cytosol. sphingosine kinase 2 (EC 2.7.1.91), encoded by Sphk2 or Sphk1.
- sphingosine 1-phosphate => ethanolamine phosphate c2h7no4p + hexadecenal in the cytosol. sphinganine-1-phosphate palmitaldehyde-lyase, encoded by Sgpl1.
- H+ + NADPH + hexadecenal => NADP+ + hexadecanal c16h32o in the cytosol. hexadecanal:NADP+ delta2-oxidoreductase, no gene assigned.
- phosphatidylcholine + n-acylsphingosine => Diacylglycerol + sphingomyelin betaine in the cytosol. Sphingomyelin synthase (cho), encoded by Sgms1 or Sgms2.
- h2o + sphingomyelin betaine => H+ + n-acylsphingosine + choline phosphate c5h13no4p in the cytosol. Sphingomyelin Phosphodiesterase, encoded by Smpd3 or Smpd2 or Smpd4 or Smpd1 or Enpp7.
- udpglucose + n-acylsphingosine => H+ + udp c9h11n2o12p2 + d-glucosyl-n-acylsphingosine in the cytosol. Ceramide Glucosyltransferase (EC 2.4.1.80), encoded by Ugcg.
- h2o + sphingosine 1-phosphate => H+ + hexadecanoate (n-c16:0) + ethanolamine phosphate c2h7no4p in the endoplasmic reticulum. Sphingosine-1-phosphate lyase, encoded by Sgpl1.
- h2o + sphingomyelin betaine => H+ + choline phosphate c5h13no4p + n-acylsphingosine in the lysosome. sphingomyelin phosphodiesterase 3, neutral membrane (neutral sphingomyelinase II), encoded by Smpd1.

Subsystem: SPHINGOLIPID METABOLISM